A KEGG organism pathway
Organism: Sphingopyxis sp. BSN-002 (Prokaryotes > Bacteria > Alphaproteobacteria > Sphingopyxis)
Projected from a reference pathway through KEGG orthologs, so not all of it need apply to this organism.

Reactions:
- L-Tryptophan => L-Formylkynurenine. L-Tryptophan + Oxygen <=> L-Formylkynurenine (R00678, EC 1.13.11.11). Catalysed by tryptophan 2,3-dioxygenase: L7H23_13735.
- 3-Hydroxy-L-kynurenine => 3-Hydroxyanthranilate. 3-Hydroxy-L-kynurenine + H2O <=> 3-Hydroxyanthranilate + L-Alanine (R02668, EC 3.7.1.3). Catalysed by kynureninase: L7H23_13730.
- 3-Hydroxyanthranilate => Cinnavalininate. 2 3-Hydroxyanthranilate + 4 Oxygen <=> Cinnavalininate + 2 Superoxide + 2 Hydrogen peroxide + 2 H+ (R02670, EC 1.11.1.21, 1.11.1.6). Catalysed by catalase: L7H23_11095; catalase-peroxidase: katG (L7H23_06660).
- Indole-3-acetaldehyde => Indole-3-acetate. Indole-3-acetaldehyde + NAD+ + H2O <=> Indole-3-acetate + NADH + H+ (R02678, EC 1.2.1.3). Catalysed by aldehyde dehydrogenase (NAD+): L7H23_13430.
- (Indol-3-yl)acetamide => Indole-3-acetate. (Indol-3-yl)acetamide + H2O <=> Indole-3-acetate + Ammonia (R03096, EC 3.5.1.4). Catalysed by amidase: L7H23_13725, L7H23_15985, L7H23_16325.
- L-Formylkynurenine => Formylanthranilate. L-Formylkynurenine + H2O <=> Formylanthranilate + L-Alanine (R03936, EC 3.7.1.3). Catalysed by kynureninase: L7H23_13730.
- L-Kynurenine => Anthranilate. L-Kynurenine + H2O <=> Anthranilate + L-Alanine (R00987, EC 3.7.1.3). Catalysed by kynureninase: L7H23_13730.
- 2-Oxoadipate => Glutaryl-CoA. 2-Oxoadipate + CoA + NAD+ <=> Glutaryl-CoA + CO2 + NADH + H+ (R01933, EC 1.2.1.-). Catalysed by dihydrolipoyl dehydrogenase: lpdA (L7H23_02315), lpdA (L7H23_07455); 2-oxoglutarate dehydrogenase E2 component (dihydrolipoamide succinyltransferase): odhB (L7H23_07465).
- Glutaryl-CoA => Crotonoyl-CoA. Glutaryl-CoA + Electron-transferring flavoprotein <=> Crotonoyl-CoA + Reduced electron-transferring flavoprotein + CO2 (R02488, EC 1.3.8.6). Catalysed by glutaryl-CoA dehydrogenase: L7H23_10820.
- Crotonoyl-CoA => (S)-3-Hydroxybutanoyl-CoA. (S)-3-Hydroxybutanoyl-CoA <=> Crotonoyl-CoA + H2O (R03026, EC 4.2.1.17). Catalysed by enoyl-CoA hydratase: L7H23_11675.
- Acetoacetyl-CoA => Acetyl-CoA. 2 Acetyl-CoA <=> CoA + Acetoacetyl-CoA (R00238, EC 2.3.1.9). Catalysed by acetyl-CoA C-acetyltransferase: L7H23_02260, L7H23_03625, L7H23_03905, L7H23_06420, L7H23_06470, L7H23_15260, L7H23_17155, L7H23_17160.
- 5-Hydroxyindoleacetaldehyde => 5-Hydroxyindoleacetate. 5-Hydroxyindoleacetaldehyde + NAD+ + H2O <=> 5-Hydroxyindoleacetate + H+ + NADH (R04903, EC 1.2.1.3). Catalysed by aldehyde dehydrogenase (NAD+): L7H23_13430.

This pathway is Tryptophan metabolism - Sphingopyxis sp. BSN-002.
KEGG pathway spbs00380
Class: Metabolism > Amino acid metabolism
